mergedModel (LewisLabUCSD/celegans_reconciliation): Retinol metabolism
Organism: Caenorhabditis elegans
13 reactions and 84 genes.

1. beta-carotene 15,15'-monooxygenase
   O2 + beta-Carotene -> 2 Retinal  (cytosol)
   Genes: bcmo-1 [WBGene00012914]
   Note: GENE_LIST: bcmo-1
Equation: [c] : caro + o2 = (2) retinal

2. retinol: NADP+ oxidoreductase
   NADP+ + all-trans-retinol <-> H+ + NADPH + Retinal  (cytosol)
   Genes: (dhrs-4 [WBGene00010063] or dhs-13 [WBGene00000976]) or C27D8.4 [WBGene00007780]
   Note: GENE_LIST: dhrs-4; C27D8.4; dhs-13
Equation: [c] : retinol + nadp = retinal + nadph + h

3. retinol:NAD+ oxidoreductase
   NAD+ + all-trans-retinol <-> H+ + NADH + Retinal  (cytosol)
   Genes: ((adh-5 [WBGene00019240] or Y50D4C.2 [WBGene00021747]) or (D2063.1 [WBGene00017060] or adh-1 [WBGene00010790] or sodh-2 [WBGene00010791])) or (dhs-19 [WBGene00000982] or dhs-3 [WBGene00000967])
   Note: GENE_LIST: Y50D4C.2; dhs-3; H24K24.3; D2063.1; dhs-19; sodh-2; sodh-1
Equation: [c] : retinol + nad = retinal + nadh + h

4. all trans retinal demand
   Retinal ->  (cytosol)
   Genes: NA
   Note: GENE_LIST:
Equation: retinal[c] =

5. retinol isomerase (9-cis)
   all-trans-retinol <-> 9-cis-retinol  (cytosol)
   Genes: unknown gene
   Note: GENE_LIST:
Equation: [c] : retinol = retinol-9-cis

6. retinol dehydrogenase (9-cis,NADH)
   NADP+ + 9-cis-retinol <-> H+ + NADPH + cis-9-retinal  (cytosol)
   Genes: (dhrs-4 [WBGene00010063] or dhs-13 [WBGene00000976]) or C27D8.4 [WBGene00007780]
   Note: GENE_LIST: dhrs-4; C27D8.4; dhs-13
Equation: [c] : retinol-9-cis + nadp = retinal-cis-9 + nadph + h

7. cis-retinal demand
   cis-9-retinal ->  (cytosol)
   Genes: NA
   Note: GENE_LIST:
Equation: retinal-cis-9[c] =

8. Palmitoyl-CoA:retinol O-acyltransferase
   Palmitoyl-CoA (n-C16:0CoA) + all-trans-retinol <-> CoA + all-trans-retinyl palmitate  (cytosol)
   Genes: mboa-2 [WBGene00010408]
   Note: GENE_LIST: mboa-2
Equation: [c] : pmtcoa + retinol = coa + retpalm

9. all-trans-retinyl ester acylhydrolase, 11-cis-retinol forming
   H2O + all-trans-retinyl palmitate <-> H+ + Hexadecanoate (n-C16:0) + cis-11-retinol  (cytosol)
   Genes: bcmo-2 [WBGene00018755]
   Note: GENE_LIST: bcmo-2
Equation: [c] : retpalm + h2o = retinol-cis-11 + hdca + h

10. Palmitoyl-CoA:retinol O-acyltransferase (cis)
   Palmitoyl-CoA (n-C16:0CoA) + cis-11-retinol <-> CoA + 11-cis-Retinyl palmitate  (cytosol)
   Genes: mboa-2 [WBGene00010408]
   Note: GENE_LIST: mboa-2
Equation: [c] : pmtcoa + retinol-cis-11 = coa + retpalm-cis-11

11. cis-retinyl ester demand
   11-cis-Retinyl palmitate ->  (cytosol)
   Genes: NA
   Note: GENE_LIST:
Equation: retpalm-cis-11[c] =

12. all trans retinyl ester demand
   all-trans-retinyl palmitate ->  (cytosol)
   Genes: NA
   Note: GENE_LIST:
Equation: retpalm[c] =

13. UDP-glucuronate-retinol glucuronyltransferase
   UDP-D-glucuronate + Retinoate -> UDP + retinoyl glucuronide  (cytosol)
   Genes: C03A7.13 [WBGene00015371] or C55H1.1 [WBGene00016959] or F10D2.8 [WBGene00017337] or F54C1.1 [WBGene00018789] or H10D18.6 [WBGene00019181] or ugt-67 [WBGene00019235] or K04A8.10 [WBGene00019379] or ugt-1 [WBGene00007072] or ugt-10 [WBGene00020594] or ugt-11 [WBGene00020593] or ugt-12 [WBGene00020592] or ugt-13 [WBGene00019232] or ugt-14 [WBGene00019233] or ugt-15 [WBGene00008097] or ugt-16 [WBGene00013901] or ugt-17 [WBGene00007422] or ugt-18 [WBGene00013900] or ugt-19 [WBGene00019515] or ugt-2 [WBGene00007073] or ugt-20 [WBGene00019516] or ugt-21 [WBGene00007885] or ugt-22 [WBGene00007455] or ugt-23 [WBGene00007650] or ugt-24 [WBGene00016762] or ugt-25 [WBGene00015692] or ugt-26 [WBGene00015695] or ugt-27 [WBGene00015694] or ugt-29 [WBGene00021709] or ugt-3 [WBGene00013903] or ugt-30 [WBGene00011340] or ugt-31 [WBGene00021464] or ugt-32 [WBGene00018543] or ugt-33 [WBGene00007946] or ugt-34 [WBGene00009255] or ugt-35 [WBGene00044286] or ugt-36 [WBGene00017315] or ugt-37 [WBGene00017332] or ugt-38 [WBGene00017333] or ugt-39 [WBGene00017329] or ugt-4 [WBGene00013905] or ugt-40 [WBGene00017331] or ugt-41 [WBGene00017336] or ugt-42 [WBGene00017959] or ugt-43 [WBGene00008485] or ugt-44 [WBGene00008486] or ugt-45 [WBGene00021372] or ugt-46 [WBGene00015141] or ugt-47 [WBGene00011006] or ugt-48 [WBGene00015965] or ugt-49 [WBGene00007070] or ugt-5 [WBGene00013906] or ugt-50 [WBGene00011564] or ugt-51 [WBGene00015369] or ugt-52 [WBGene00018931] or ugt-53 [WBGene00020182] or ugt-54 [WBGene00012013] or ugt-55 [WBGene00011452] or ugt-56 [WBGene00011453] or ugt-58 [WBGene00009450] or ugt-59 [WBGene00011238] or ugt-6 [WBGene00013904] or ugt-60 [WBGene00007402] or ugt-61 [WBGene00018206] or ugt-62 [WBGene00010904] or ugt-63 [WBGene00015449] or ugt-64 [WBGene00015577] or ugt-65 [WBGene00008583] or ugt-7 [WBGene00015739] or ugt-8 [WBGene00019234] or ugt-9 [WBGene00020587]
   Note: GENE_LIST: C03A7.13; C55H1.1; K04A8.10; ugt-8; ugt-9; ugt-6; ugt-7; ugt-4; ugt-5; ugt-2; ugt-3; ugt-14; ugt-1; ugt-61; ugt-60; ugt-49; ugt-48; ugt-65; ugt-64; ugt-19; ugt-43; ugt-42; ugt-41; ugt-40; ugt-47; ugt-46; ugt-45; ugt-44; ugt-29; ugt-25; ugt-24; ugt-27; ugt-26; ugt-21; ugt-20; ugt-23; ugt-22; F54C1.1; F10D2.12; ugt-63; ugt-10; ugt-62; ugt-11; ugt-12; ugt-17; ugt-13; ugt-58; ugt-59; H10D18.6; ugt-54; ugt-55; ugt-56; ugt-15; ugt-50; ugt-51; ugt-52; ugt-53; ugt-18; H23N18.4; ugt-16; ugt-38; ugt-39; ugt-36; ugt-37; ugt-34; ugt-35; ugt-32; ugt-33; ugt-30; ugt-31
Equation: [c] : retn + udpg